coenzyme A biosynthesis I (prokaryotic) in an organism or community that the file does not name
Subsystem of output_orthofinder_from_IAI1 (PaulineGHG/aucomana), a genome-scale metabolic model of an organism or community that the file does not name. It holds 4 reactions and 3 genes.

reaction | equation | compartment | EC | gene rule | PMID
P-PANTOCYSLIG-RXN: fused 4'-phosphopantothenoylcysteine decarboxylase; phosphopantothenoylcysteine synthetase, FMN-binding | (R)-4'-phosphopantothenate + L-cysteine + CTP → H+ + (R)-4'-phosphopantothenoyl-L-cysteine + diphosphate + CMP | cytosol | - | CP000802_1_3850 | -
P-PANTOCYSDECARB-RXN: fused 4'-phosphopantothenoylcysteine decarboxylase; phosphopantothenoylcysteine synthetase, FMN-binding | H+ + (R)-4'-phosphopantothenoyl-L-cysteine → 4'-phosphopantetheine + CO2 | cytosol | - | CP000802_1_3850 | -
PANTEPADENYLYLTRAN-RXN: pantetheine-phosphate adenylyltransferase | H+ + 4'-phosphopantetheine + ATP → 3'-dephospho-CoA + diphosphate | cytosol | - | CP000802_1_3845 | -
DEPHOSPHOCOAKIN-RXN: dephospho-CoA kinase | 3'-dephospho-CoA + ATP → H+ + CoA + ADP | cytosol | - | CP000802_1_0108 | -

Genes: CP000802_1_0108, CP000802_1_3850, CP000802_1_3845